One subsystem of bin48.mdl (vicru93/Community-scale-metabolic-modelling-in-AD), a genome-scale metabolic model of an organism or community that the file does not name: 5 reactions and 7 genes.
The model file names no subsystems; reactions are grouped by the subsystem or pathway that their identifiers have in BiGG, VMH, KEGG or MetaCyc, so a group may be only a fragment of its pathway.

- L-Glutamate [extracellular space] + Na+ [extracellular space] <=> L-Glutamate [cytosol] + Na+ [cytosol]. Na+/glutamate symport, encoded by bin48.fa_assembly.RAST.CDS.1167.
- H2O [cytosol] + ATP [cytosol] + Maltose [extracellular space] => ADP [cytosol] + Phosphate [cytosol] + H+ [cytosol] + Maltose [cytosol]. Maltose-ABC transport (EC 3.6.3.18, 3.6.3.19), encoded by bin48.fa_assembly.RAST.CDS.2124_mRNA and bin48.fa_assembly.RAST.CDS.2124 and bin48.fa_assembly.RAST.CDS.2123_mRNA and bin48.fa_assembly.RAST.CDS.2123.
- Acetate [extracellular space] + Na+ [extracellular space] <=> Acetate [cytosol] + Na+ [cytosol]. Na+/Acetate symport (periplasm), encoded by bin48.fa_assembly.RAST.CDS.1407_mRNA and bin48.fa_assembly.RAST.CDS.1407.
- Acetate [extracellular space] + H+ [extracellular space] <=> Acetate [cytosol] + H+ [cytosol]. acetate reversible transport via proton symport (EC 2.A.1.13.-), no gene assigned.
- Mn2+ [extracellular space] + H+ [extracellular space] => Mn2+ [cytosol] + H+ [cytosol]. manganese transport in via proton symport (EC 2.A.55.-.-), no gene assigned.

Genes: bin48.fa_assembly.RAST.CDS.1167, bin48.fa_assembly.RAST.CDS.2124_mRNA, bin48.fa_assembly.RAST.CDS.2124, bin48.fa_assembly.RAST.CDS.2123_mRNA, bin48.fa_assembly.RAST.CDS.2123, bin48.fa_assembly.RAST.CDS.1407_mRNA, bin48.fa_assembly.RAST.CDS.1407

Subsystem: Transport, Inner Membrane